# De Novo Triacylglycerol Biosynthesis TG(18:0/24:1(15Z)/24:1(15Z)) (SMP0066096, PW067106)

Organism: Mus musculus
Category: Metabolic

## Summary
A triglyceride (TG, triacylglycerol, TAG, or triacylglyceride) is an ester derived from glycerol and three fatty acids. Triglycerides are the main constituents of body fat in humans and other animals, as well as vegetable fat. They are also present in the blood to enable the bidirectional transference of adipose fat and blood glucose from the liver, and are a major component of human skin oils (Wikipedia). De novo biosynthesis of triglycerides is also known as the phosphatidic acid pathway, and it is mainly associated with the liver and adipose tissue. All membrane-localized enzymes are coloured dark green in the image. First, dihydroxyacetone phosphate (or glycerone phosphate) from glycolysis is used by the cytosolic enzyme glycerol-3-phosphate dehydrogenase [NAD(+)] to synthesize sn-glycerol 3-phosphate. Second, the mitochondrial outer membrane enzyme glycerol-3-phosphate acyltransferase esterifies an acyl-group to the sn-1 position of sn-glycerol 3-phosphate to form 1-acyl-sn-glycerol 3-phosphate (lysophosphatidic acid or LPA). The next three steps are localized to the endoplasmic reticulum membrane. The enzyme 1-acyl-sn-glycerol-3-phosphate acyltransferase converts LPA into phosphatidic acid (1,2-diacyl-sn-glycerol 3-phosphate) by esterifying an acyl-group to the sn-2 position of the glycerol backbone. Next, magnesium-dependent phosphatidate phosphatase catalyzes the conversion of phosphatidic acid into diacylglycerol. Last, the enzyme diacylglycerol O-acyltransferase synthesizes triacylglycerol from diacylglycerol and a fatty acyl-CoA.

## Proteins
Diacylglycerol O-acyltransferase 1 (Dgat1, Q9Z2A7); Glycerol-3-phosphate acyltransferase 1, mitochondrial (Gpam, Q61586); Phosphatidate phosphatase LPIN1 (Lpin1, Q91ZP3); 1-acyl-sn-glycerol-3-phosphate acyltransferase beta (Agpat2, Q8K3K7); Glycerol-3-phosphate dehydrogenase [NAD(+)], cytoplasmic (Gpd1, P13707)

## Metabolites
Coenzyme A; DG(18:0/24:1(15Z)/0:0); Dihydroxyacetone phosphate; Glycerol 3-phosphate; Hydrogen Ion; LPA(18:0/0:0); NAD; NADH; Nervonoyl-CoA; PA(18:0/24:1(15Z)); Phosphate; Stearoyl-CoA; TG(18:0/24:1(15Z)/24:1(15Z)); Water

## Reactions and transport
1. NADH + Dihydroxyacetone phosphate + Hydrogen Ion => NAD + Glycerol 3-phosphate; catalysed by Glycerol-3-phosphate dehydrogenase [NAD(+)], cytoplasmic (Gpd1)
2. Stearoyl-CoA + Glycerol 3-phosphate => Coenzyme A + LPA(18:0/0:0); catalysed by Glycerol-3-phosphate acyltransferase 1, mitochondrial (Gpam)
3. Transport: LPA(18:0/0:0) [Mitochondrial Outer Membrane] => LPA(18:0/0:0) [Endoplasmic Reticulum Membrane]
4. Nervonoyl-CoA + LPA(18:0/0:0) => Coenzyme A + PA(18:0/24:1(15Z)); catalysed by 1-acyl-sn-glycerol-3-phosphate acyltransferase beta (Agpat2)
5. Water + PA(18:0/24:1(15Z)) => DG(18:0/24:1(15Z)/0:0) + Phosphate; catalysed by Phosphatidate phosphatase LPIN1 (Lpin1)
6. Nervonoyl-CoA + DG(18:0/24:1(15Z)/0:0) => Coenzyme A + TG(18:0/24:1(15Z)/24:1(15Z)); catalysed by Diacylglycerol O-acyltransferase 1 (Dgat1)

## Linked pathways
Glycolysis via Dihydroxyacetone phosphate